AGORA2 Enterococcus faecalis T2: CoA synthesis
Organism: Enterococcus faecalis T2
12 reactions and 15 genes.

1. acyl-carrier protein synthase (ACPS1), EC 2.7.8.7
   apoprotein + CoA → acyl carrier protein + H+ + adenosine 3,5-bismonophosphate(4-)  (cytosol)
   Genes: EFBG_RS11055 or (EFBG_RS11895 or WP_002358905.1)
   MetaNetX MNXR81542

2. ATP:Pantothenate 4-Phosphotransferase (r0578), EC 2.7.1.33
   ATP + pantetheine ⇌ ADP + H+ + Pantetheine 4-phosphate  (cytosol)
   Genes: 565637.4.1114_7.peg
   MetaNetX MNXR5843

3. Phosphopantetheine Adenylyltransferase (Ec 2.7.7.3) (PTPAT)
   ATP + H+ + Pantetheine 4-phosphate → Dephospho-CoA + Diphosphate  (cytosol)
   Genes: 565637.4.2778_15.peg
   MetaNetX MNXR4514

4. Dephospho Coenzyme A Kinase (DPCOAK), EC 2.7.1.24
   ATP + Dephospho-CoA → ADP + CoA + H+  (cytosol)
   Genes: 565637.4.478_12.peg
   Rhea 18248; KEGG R00130; MetaNetX MNXR97762

5. 2 dehydropantoate formaldehyde lyase 3 methyl 2 oxobutanoate forming (2DHPL)
   2-Dehydropantoate ⇌ 3-methyl-2-oxobutanoate + formaldehyde  (cytosol)
   Genes: EFBG_RS19595
   MetaNetX MNXR7147

6. 3-methyl-2-oxobutanoate hydroxymethyltransferase (MOHMT), EC 2.1.2.11
   3-methyl-2-oxobutanoate + H2O + 5,10-Methylenetetrahydrofolate → 2-Dehydropantoate + 5,6,7,8-Tetrahydrofolate  (cytosol)
   Genes: 565637.4.1782.peg
   MetaNetX MNXR3626

7. 2-dehydropantoate 2-reductase (DPR), EC 1.1.1.169
   2-Dehydropantoate + H+ + NADPH → NADP+ + (R)-Pantoate  (cytosol)
   Genes: 565637.4.187.peg or 565637.4.1986.peg or 565637.4.2784.peg

8. pantothenate synthase (PANTS), EC 6.3.2.1
   beta-alanine + ATP + (R)-Pantoate → AMP + H+ + (R)-Pantothenate + Diphosphate  (cytosol)
   Genes: 565637.4.1783.peg
   MetaNetX MNXR4088

9. Pantothenate Kinase (PNTK), EC 2.7.1.33
   ATP + (R)-Pantothenate → D-4-Phosphopantothenate + ADP + H+  (cytosol)
   Genes: 565637.4.1114_7.peg
   Rhea 16376; KEGG R03018; MetaNetX MNXR103050

10. Phosphopantothenate-Cysteine Ligase (PPNCL3), EC 6.3.2.-, 6.3.2.5
   D-4-Phosphopantothenate + ATP + L-cysteine → N-((R)-4-Phosphopantothenoyl)-L-cysteine + AMP + H+ + Diphosphate  (cytosol)
   Genes: EFBG_RS16340
   Rhea 25159; KEGG R04230; MetaNetX MNXR103120

11. Phosphopantothenoylcysteine Decarboxylase (PPCDC), EC 4.1.1.36
   N-((R)-4-Phosphopantothenoyl)-L-cysteine + H+ → CO2 + Pantetheine 4-phosphate  (cytosol)
   Genes: 565637.4.2621.peg
   Rhea 16796; KEGG R03269; MetaNetX MNXR103098

12. (R)-4-Phosphopantothenate:L-Cysteine Ligase Ec:6.3.2.5 (r0671)
   D-4-Phosphopantothenate + CTP + L-cysteine → N-((R)-4-Phosphopantothenoyl)-L-cysteine + CMP + H+ + Diphosphate  (cytosol)
   Genes: 565637.4.2622.peg
   MetaNetX MNXR4400